One subsystem of AGORA2 Dorea sp D27, a genome-scale metabolic model of Dorea sp D27, version 2.01: 71 reactions and 10 genes.

- (R)-3-hydroxy-cis-myristol-7-eoyl-[acyl-carrier protein] => Water + trans-3-cis-7-myristoleoyl-[acyl-carrier protein] in the cytosol. 3-hydroxyacyl-[acyl-carrier-protein] dehydratase (n-C14:1) (EC 4.2.1.59), encoded by HMPREF0980_RS10425.
- (R)-3-hydroxy-cis-vacc-11-enoyl-[acyl-carrier protein] => Water + trans-3-cis-11-vacceoyl-[acyl-carrier protein] in the cytosol. 3-hydroxyacyl-[acyl-carrier-protein] dehydratase (n-C18:1) (EC 4.2.1.59), encoded by HMPREF0980_RS10425.
- 10-methyl-3-oxo-undecanoyl-ACP + proton + Nicotinamide adenine dinucleotide phosphate - reduced <=> 10-methyl-3-hydroxy-undecanoyl-ACP + Nicotinamide adenine dinucleotide phosphate in the cytosol. 10-methyl-3-oxo-undecanoyl-ACPNADP+ oxidoreductase (EC 1.1.1.100), encoded by HMPREF0980_RS16070.
- 10-methyl-3-oxo-dodecanoyl-ACP + proton + Nicotinamide adenine dinucleotide phosphate - reduced <=> 10-methyl-3-hydroxy-dodecanoyl-ACP + Nicotinamide adenine dinucleotide phosphate in the cytosol. 10-methyl-3-oxo-dodecanoyl-ACPNADP+ oxidoreductase (EC 1.1.1.100), encoded by HMPREF0980_RS16070.
- 11-methyl-3-oxo-dodecanoyl-ACP + proton + Nicotinamide adenine dinucleotide phosphate - reduced <=> 11-methyl-3-hydroxy-dodecanoyl-ACP + Nicotinamide adenine dinucleotide phosphate in the cytosol. 11-methyl-3-oxo-dodecanoyl-ACPNADP+ oxidoreductase (EC 1.1.1.100), encoded by HMPREF0980_RS16070.
- 12-methyl-3-oxo-tridecanoyl-ACP + proton + Nicotinamide adenine dinucleotide phosphate - reduced <=> 12-methyl-3-hydroxy-tridecanoyl-ACP + Nicotinamide adenine dinucleotide phosphate in the cytosol. 12-methyl-3-oxo-tridecanoyl-ACPNADP+ oxidoreductase (EC 1.1.1.100), encoded by HMPREF0980_RS16070.
- 12-methyl-3-oxo-tetra-decanoyl-ACP + proton + Nicotinamide adenine dinucleotide phosphate - reduced <=> 12-methyl-3-hydroxy-tetra-decanoyl-ACP + Nicotinamide adenine dinucleotide phosphate in the cytosol. 12-methyl-3-oxo-tetra-decanoyl-ACPNADP+ oxidoreductase (EC 1.1.1.100), encoded by HMPREF0980_RS16070.
- 12-methyl-3-hydroxy-tetra-decanoyl-ACP => 12-methyl-trans-tetra-dec-2-enoyl-ACP + Water in the cytosol. 12-methyl-3-hydroxy-tetra-decanoyl-ACP hydro-lyase (EC 4.2.1.59), encoded by HMPREF0980_RS10425.
- 13-methyl-3-oxo-tetra-decanoyl-ACP + proton + Nicotinamide adenine dinucleotide phosphate - reduced <=> 13-methyl-3-hydroxy-tetra-decanoyl-ACP + Nicotinamide adenine dinucleotide phosphate in the cytosol. 13-methyl-3-oxo-tetra-decanoyl-ACPNADP+ oxidoreductase (EC 1.1.1.100), encoded by HMPREF0980_RS16070.
- 13-methyl-3-hydroxy-tetra-decanoyl-ACP => 13-methyl-trans-tetra-dec-2-enoyl-ACP + Water in the cytosol. 13-methyl-3-hydroxy-tetra-decanoyl-ACP hydro-lyase (EC 4.2.1.59), encoded by HMPREF0980_RS10425.
- 14-methyl-3-oxo-pentadecanoyl-ACP + proton + Nicotinamide adenine dinucleotide phosphate - reduced <=> 14-methyl-3-hydroxy-pentadecanoyl-ACP + Nicotinamide adenine dinucleotide phosphate in the cytosol. 14-methyl-3-oxo-pentadecanoyl-ACPNADP+ oxidoreductase (EC 1.1.1.100), encoded by HMPREF0980_RS16070.
- 14-methyl-3-oxo-hexa-decanoyl-ACP + proton + Nicotinamide adenine dinucleotide phosphate - reduced <=> 14-methyl-3-hydroxy-hexa-decanoyl-ACP + Nicotinamide adenine dinucleotide phosphate in the cytosol. 14-methyl-3-oxo-hexa-decanoyl-ACPNADP+ oxidoreductase (EC 1.1.1.100), encoded by HMPREF0980_RS16070.
- 15-methyl-3-oxo-hexa-decanoyl-ACP + proton + Nicotinamide adenine dinucleotide phosphate - reduced <=> 15-methyl-3-hydroxy-hexa-decanoyl-ACP + Nicotinamide adenine dinucleotide phosphate in the cytosol. 15-methyl-3-oxo-hexa-decanoyl-ACPNADP+ oxidoreductase (EC 1.1.1.100), encoded by HMPREF0980_RS16070.
- 4-methyl-3-oxo-pentanoyl-ACP + proton + Nicotinamide adenine dinucleotide phosphate - reduced <=> 4-methyl-3-hydroxy-pentanoyl-ACP + Nicotinamide adenine dinucleotide phosphate in the cytosol. 4-methyl-3-oxo-pentanoyl-ACPNADP+ oxidoreductase (EC 1.1.1.100), encoded by HMPREF0980_RS16070.
- 4-methyl-3-oxo-hexanoyl-ACP + proton + Nicotinamide adenine dinucleotide phosphate - reduced <=> 4-methyl-3-hydroxy-hexanoyl-ACP + Nicotinamide adenine dinucleotide phosphate in the cytosol. 4-methyl-3-oxo-hexanoyl-ACPNADP+ oxidoreductase (EC 1.1.1.100), encoded by HMPREF0980_RS16070.
- 5-methyl-3-oxo-hexanoyl-ACP + proton + Nicotinamide adenine dinucleotide phosphate - reduced <=> 5-methyl-3-hydroxy-hexanoyl-ACP + Nicotinamide adenine dinucleotide phosphate in the cytosol. 5-methyl-3-oxo-hexanoyl-ACPNADP+ oxidoreductase (EC 1.1.1.100), encoded by HMPREF0980_RS16070.
- 6-methyl-3-oxo-heptanoyl-ACP + proton + Nicotinamide adenine dinucleotide phosphate - reduced <=> 6-methyl-3-hydroxy-heptanoyl-ACP + Nicotinamide adenine dinucleotide phosphate in the cytosol. 6-methyl-3-oxo-heptanoyl-ACPNADP+ oxidoreductase (EC 1.1.1.100), encoded by HMPREF0980_RS16070.
- 6-methyl-3-oxo-octanoyl-ACP + proton + Nicotinamide adenine dinucleotide phosphate - reduced <=> 6-methyl-3-hydroxy-octanoyl-ACP + Nicotinamide adenine dinucleotide phosphate in the cytosol. 6-methyl-3-oxo-octanoyl-ACPNADP+ oxidoreductase (EC 1.1.1.100), encoded by HMPREF0980_RS16070.
- 6-methyl-3-hydroxy-octanoyl-ACP => 6-methyl-trans-oct-2-enoyl-ACP + Water in the cytosol. 6-methyl-3-hydroxy-octanoyl-ACP hydro-lyase (EC 4.2.1.59), encoded by HMPREF0980_RS10425.
- 7-methyl-3-oxo-octanoyl-ACP + proton + Nicotinamide adenine dinucleotide phosphate - reduced <=> 7-methyl-3-hydroxy-octanoyl-ACP + Nicotinamide adenine dinucleotide phosphate in the cytosol. 7-methyl-3-oxo-octanoyl-ACPNADP+ oxidoreductase (EC 1.1.1.100), encoded by HMPREF0980_RS16070.
- 7-methyl-3-hydroxy-octanoyl-ACP => 7-methyl-trans-oct-2-enoyl-ACP + Water in the cytosol. 7-methyl-3-hydroxy-octanoyl-ACP hydro-lyase (EC 4.2.1.59), encoded by HMPREF0980_RS10425.
- 8-methyl-3-oxo-decanoyl-ACP + proton + Nicotinamide adenine dinucleotide phosphate - reduced <=> 8-methyl-3-hydroxy-decanoyl-ACP + Nicotinamide adenine dinucleotide phosphate in the cytosol. 8-methyl-3-oxo-decanoyl-ACPNADP+ oxidoreductase (EC 1.1.1.100), encoded by HMPREF0980_RS16070.
- 8-methyl-3-oxo-nonanoyl-ACP + proton + Nicotinamide adenine dinucleotide phosphate - reduced <=> 8-methyl-3-hydroxy-nonanoyl-ACP + Nicotinamide adenine dinucleotide phosphate in the cytosol. 8-methyl-3-oxo-nonanoyl-ACPNADP+ oxidoreductase (EC 1.1.1.100), encoded by HMPREF0980_RS16070.
- 9-methyl-3-oxo-decanoyl-ACP + proton + Nicotinamide adenine dinucleotide phosphate - reduced <=> 9-methyl-3-hydroxy-decanoyl-ACP + Nicotinamide adenine dinucleotide phosphate in the cytosol. 9-methyl-3-oxo-decanoyl-ACPNADP+ oxidoreductase (EC 1.1.1.100), encoded by HMPREF0980_RS16070.
- 9-methyl-3-hydroxy-decanoyl-ACP => 9-methyl-trans-dec-2-enoyl-ACP + Water in the cytosol. 9-methyl-3-hydroxy-decanoyl-ACP hydro-lyase (EC 4.2.1.59), encoded by HMPREF0980_RS10425.
- proton + Nicotinamide adenine dinucleotide - reduced + trans-Dec-2-enoyl-[acyl-carrier protein] => Decanoyl-ACP (n-C10:0ACP) + Nicotinamide adenine dinucleotide in the cytosol. enoyl-[acyl-carrier-protein] reductase (NADH) (n-C10:0) (EC 1.3.1.9), encoded by HMPREF0980_RS10400.
- Decanoyl-ACP (n-C10:0ACP) + proton + Malonyl-[acyl-carrier protein] => 3-Oxododecanoyl-[acyl-carrier protein] + acyl carrier protein + Carbon dioxide in the cytosol. 3-oxoacyl-[acyl-carrier-protein] synthase (n-C12:0) (EC 2.3.1.41), encoded by HMPREF0980_RS10415.
- 3-Oxododecanoyl-[acyl-carrier protein] + proton + Nicotinamide adenine dinucleotide phosphate - reduced <=> (R)-3-Hydroxydodecanoyl-[acyl-carrier protein] + Nicotinamide adenine dinucleotide phosphate in the cytosol. 3-oxoacyl-[acyl-carrier-protein] reductase (n-C12:0) (EC 1.1.1.100), encoded by HMPREF0980_RS16070 or HMPREF0980_RS10410.
- (R)-3-Hydroxydodecanoyl-[acyl-carrier protein] => Water + trans-Dodec-2-enoyl-[acyl-carrier protein] in the cytosol. 3-hydroxyacyl-[acyl-carrier-protein] dehydratase (n-C12:0) (EC 4.2.1.59), encoded by HMPREF0980_RS10425.
- proton + Nicotinamide adenine dinucleotide - reduced + trans-Dodec-2-enoyl-[acyl-carrier protein] => Dodecanoyl-ACP (n-C12:0ACP) + Nicotinamide adenine dinucleotide in the cytosol. enoyl-[acyl-carrier-protein] reductase (NADH) (n-C12:0) (EC 1.3.1.9), encoded by HMPREF0980_RS10400.
- Dodecanoyl-ACP (n-C12:0ACP) + proton + Malonyl-[acyl-carrier protein] => 3-Oxotetradecanoyl-[acyl-carrier protein] + acyl carrier protein + Carbon dioxide in the cytosol. 3-oxoacyl-[acyl-carrier-protein] synthase (n-C14:0) (EC 2.3.1.41), encoded by HMPREF0980_RS10415.
- 3-Oxotetradecanoyl-[acyl-carrier protein] + proton + Nicotinamide adenine dinucleotide phosphate - reduced <=> (R)-3-Hydroxytetradecanoyl-[acyl-carrier protein] + Nicotinamide adenine dinucleotide phosphate in the cytosol. 3-oxoacyl-[acyl-carrier-protein] reductase (n-C14:0) (EC 1.1.1.100), encoded by HMPREF0980_RS16070 or HMPREF0980_RS10410.
- (R)-3-Hydroxytetradecanoyl-[acyl-carrier protein] => Water + trans-Tetradec-2-enoyl-[acyl-carrier protein] in the cytosol. 3-hydroxyacyl-[acyl-carrier-protein] dehydratase (n-C14:0) (EC 4.2.1.59), encoded by HMPREF0980_RS10425.
- proton + Nicotinamide adenine dinucleotide - reduced + trans-Tetradec-2-enoyl-[acyl-carrier protein] => Myristoyl-ACP (n-C14:0ACP) + Nicotinamide adenine dinucleotide in the cytosol. enoyl-[acyl-carrier-protein] reductase (NADH) (n-C14:0) (EC 1.3.1.9), encoded by HMPREF0980_RS10400.
- proton + Malonyl-[acyl-carrier protein] + Myristoyl-ACP (n-C14:0ACP) => 3-Oxohexadecanoyl-[acyl-carrier protein] + acyl carrier protein + Carbon dioxide in the cytosol. 3-oxoacyl-[acyl-carrier-protein] synthase (n-C16:0) (EC 2.3.1.41), encoded by HMPREF0980_RS10415.
- 3-Oxohexadecanoyl-[acyl-carrier protein] + proton + Nicotinamide adenine dinucleotide phosphate - reduced <=> R-3-hydroxypalmitoyl-[acyl-carrier protein] + Nicotinamide adenine dinucleotide phosphate in the cytosol. 3-oxoacyl-[acyl-carrier-protein] reductase (n-C16:0) (EC 1.1.1.100), encoded by HMPREF0980_RS16070 or HMPREF0980_RS10410.
- acyl carrier protein + ATP + tetradecenoate (n-C14:1) => AMP + Diphosphate + cis-tetradec-7-enoyl-[acyl-carrier protein] (n-C14:1) in the cytosol. acyl-[acyl-carrier-protein] synthetase  (n-C14:1) (EC 6.2.1.20), encoded by HMPREF0980_RS10395 or HMPREF0980_RS05345.
- acyl carrier protein + ATP + Hexadecenoate (n-C16:1) => AMP + cis-hexadec-9-enoyl-[acyl-carrier protein] (n-C16:1) + Diphosphate in the cytosol. acyl-[acyl-carrier-protein] synthetase  (n-C16:1), encoded by HMPREF0980_RS05345 or HMPREF0980_RS10395.
- acyl carrier protein + ATP + laurate => AMP + Dodecanoyl-ACP (n-C12:0ACP) + Diphosphate in the cytosol. acyl-[acyl-carrier-protein] synthetase  (n-C12:0) (EC 6.2.1.20), encoded by HMPREF0980_RS10395 or HMPREF0980_RS05345.
- acyl carrier protein + ATP + Decanoate (n-C10:0) => AMP + Decanoyl-ACP (n-C10:0ACP) + Diphosphate in the cytosol. acyl-[acyl-carrier-protein] synthetase  (n-C10:0) (EC 6.2.1.20), encoded by HMPREF0980_RS05345 or HMPREF0980_RS10395.
- proton + Nicotinamide adenine dinucleotide - reduced + trans-Hexadec-2-enoyl-[acyl-carrier protein] => Nicotinamide adenine dinucleotide + Palmitoyl-ACP (n-C16:0ACP) in the cytosol. enoyl-[acyl-carrier-protein] reductase (NADH) (n-C16:0) (EC 1.3.1.9), encoded by HMPREF0980_RS10400.
- proton + Malonyl-[acyl-carrier protein] + Palmitoyl-ACP (n-C16:0ACP) => 3-Oxooctadecanoyl-[acyl-carrier protein] + acyl carrier protein + Carbon dioxide in the cytosol. 3-oxoacyl-[acyl-carrier-protein] synthase (n-C18:0) (EC 2.3.1.41), encoded by HMPREF0980_RS10415.
- 3-Oxooctadecanoyl-[acyl-carrier protein] + proton + Nicotinamide adenine dinucleotide phosphate - reduced <=> (R)-3-Hydroxyoctadecanoyl-[acyl-carrier protein] + Nicotinamide adenine dinucleotide phosphate in the cytosol. 3-oxoacyl-[acyl-carrier-protein] reductase (n-C18:0) (EC 1.1.1.100), encoded by HMPREF0980_RS16070 or HMPREF0980_RS10410.
- (R)-3-Hydroxyoctadecanoyl-[acyl-carrier protein] => Water + trans-octadec-2-enoyl-[acyl-carrier protein] in the cytosol. 3-hydroxyacyl-[acyl-carrier-protein] dehydratase (n-C18:0) (EC 4.2.1.59), encoded by HMPREF0980_RS10425.
- proton + Nicotinamide adenine dinucleotide - reduced + trans-octadec-2-enoyl-[acyl-carrier protein] => Nicotinamide adenine dinucleotide + Octadecanoyl-ACP (n-C18:0ACP) in the cytosol. enoyl-[acyl-carrier-protein] reductase (NADH) (n-C18:0) (EC 1.3.1.9), encoded by HMPREF0980_RS10400.
- (R)-3-hydroxybutanoyl-CoA(4-) <=> crotonoyl-CoA(4-) + Water in the cytosol. 3-hydroxyacyl-CoA ((R)-3-hydroxybutanoyl-CoA) (EC 4.2.1.55), encoded by HMPREF0980_RS11230.
- ATP + Coenzyme A + tetradecanoate (n-C14:0) => AMP + Diphosphate + Tetradecanoyl-CoA (n-C14:0CoA) in the cytosol. Fatty-Acid- Coenzyme A Ligase (Tetradecanoate) (EC 6.2.1.3), encoded by HMPREF0980_RS14550 or HMPREF0980_RS06300.
- ATP + Coenzyme A + Hexadecanoate (n-C16:0) => AMP + Palmitoyl-CoA (n-C16:0CoA) + Diphosphate in the cytosol. C160 Fatty Acid Activation (EC 6.2.1.3), encoded by HMPREF0980_RS14550 or HMPREF0980_RS06300.
- ATP + Coenzyme A + Hexadecenoate (n-C16:1) <=> AMP + Hexadecenoyl-CoA (n-C16:1CoA) + Diphosphate in the cytosol. Fatty-Acid- Coenzyme A Ligase (Hexadecenoate), encoded by HMPREF0980_RS06300 or HMPREF0980_RS14550.
- ATP + Coenzyme A + octadecanoate (n-C18:0) => AMP + Diphosphate + Stearoyl-CoA (n-C18:0CoA) in the cytosol. C180 Fatty Acid Activation (EC 6.2.1.3), encoded by HMPREF0980_RS14550 or HMPREF0980_RS06300.
- ATP + Coenzyme A + octadecenoate (n-C18:1) => AMP + Octadecenoyl-CoA (n-C18:1CoA) + Diphosphate in the cytosol. C181 Fatty Acid Activation (EC 6.2.1.3), encoded by HMPREF0980_RS06300 or HMPREF0980_RS14550.
- ATP + Coenzyme A + Fatty acid (Anteiso-C15:0) <=> fa4coa,Anteiso-C15:0 CoA Anteisopentadecanoyl-CoA + AMP + Diphosphate in the cytosol. fatty-acid--CoA ligase (ANTEISO15) (EC 6.2.1.3), encoded by HMPREF0980_RS06300 or HMPREF0980_RS14550.
- ATP + Coenzyme A + Fatty acid (Anteiso-C17:0) <=> fa12coa,Anteiso-C17:0 CoA Anteisoheptadecanoyl-CoA + AMP + Diphosphate in the cytosol. fatty-acid--CoA ligase (ANTEISO17) (EC 6.2.1.3), encoded by HMPREF0980_RS14550 or HMPREF0980_RS06300.
- ATP + Coenzyme A + Fatty acid (Iso-C14:0) <=> AMP + fa1coa,Iso-C14:0 CoA Isotetradecanoyl-CoA + Diphosphate in the cytosol. fatty-acid--CoA ligase (ISO14) (EC 6.2.1.3), encoded by HMPREF0980_RS06300 or HMPREF0980_RS14550.
- ATP + Coenzyme A + Fatty acid (Iso-C15:0) <=> AMP + fa3coa,Iso-C15:0 CoA Isopentadecanoyl-CoA + Diphosphate in the cytosol. fatty-acid--CoA ligase (ISO15) (EC 6.2.1.3), encoded by HMPREF0980_RS06300 or HMPREF0980_RS14550.
- ATP + Coenzyme A + Fatty acid (iso-C16:0) <=> AMP + fa6coa,Iso-C16:0 CoA Isohexadecanoyl-CoA + Diphosphate in the cytosol. fatty-acid--CoA ligase (ISO16) (EC 6.2.1.3), encoded by HMPREF0980_RS06300 or HMPREF0980_RS14550.
- ATP + Coenzyme A + Fatty acid (Iso-C17:0) <=> AMP + fa11coa, Iso-C17:0 CoA Isoheptadecanoyl-CoA + Diphosphate in the cytosol. fatty-acid--CoA ligase (ISO17) (EC 6.2.1.3), encoded by HMPREF0980_RS14550 or HMPREF0980_RS06300.
- Acetyl-ACP + proton + Malonyl-[acyl-carrier protein] => acyl carrier protein + Acetoacetyl-ACP + Carbon dioxide in the cytosol. beta-ketoacyl-ACP synthase (EC 2.3.1.41), encoded by HMPREF0980_RS10415.
- Acetoacetyl-ACP + proton + Nicotinamide adenine dinucleotide phosphate - reduced <=> (3R)-3-Hydroxyacyl-[acyl-carrier protein] + Nicotinamide adenine dinucleotide phosphate in the cytosol. 3-oxoacyl-[acyl-carrier-protein] reductase (n-C4:0) (EC 1.1.1.100), encoded by HMPREF0980_RS16070 or HMPREF0980_RS10410.
- (3R)-3-Hydroxyacyl-[acyl-carrier protein] => But-2-enoyl-[acyl-carrier protein] + Water in the cytosol. 3-hydroxyacyl-[acyl-carrier-protein] dehydratase (n-C4:0) (EC 4.2.1.59), encoded by HMPREF0980_RS10425.
- But-2-enoyl-[acyl-carrier protein] + proton + Nicotinamide adenine dinucleotide - reduced => Butyryl-ACP (n-C4:0ACP) + Nicotinamide adenine dinucleotide in the cytosol. enoyl-[acyl-carrier-protein] reductase (NADH) (n-C4:0) (EC 1.3.1.9), encoded by HMPREF0980_RS10400.
- Butyryl-ACP (n-C4:0ACP) + proton + Malonyl-[acyl-carrier protein] => 3-Oxohexanoyl-[acyl-carrier protein] + acyl carrier protein + Carbon dioxide in the cytosol. 3-oxoacyl-[acyl-carrier-protein] synthase (n-C6:0) (EC 2.3.1.41), encoded by HMPREF0980_RS10415.
- 3-Oxohexanoyl-[acyl-carrier protein] + proton + Nicotinamide adenine dinucleotide phosphate - reduced <=> (R)-3-Hydroxyhexanoyl-[acyl-carrier protein] + Nicotinamide adenine dinucleotide phosphate in the cytosol. 3-oxoacyl-[acyl-carrier-protein] reductase (n-C6:0) (EC 1.1.1.100), encoded by HMPREF0980_RS16070 or HMPREF0980_RS10410.
- (R)-3-Hydroxyhexanoyl-[acyl-carrier protein] => Water + trans-Hex-2-enoyl-[acyl-carrier protein] in the cytosol. 3-hydroxyacyl-[acyl-carrier-protein] dehydratase (n-C6:0) (EC 4.2.1.59), encoded by HMPREF0980_RS10425.
- proton + Nicotinamide adenine dinucleotide - reduced + trans-Hex-2-enoyl-[acyl-carrier protein] => Hexanoyl-ACP (n-C6:0ACP) + Nicotinamide adenine dinucleotide in the cytosol. enoyl-[acyl-carrier-protein] reductase (NADH) (n-C6:0) (EC 1.3.1.9), encoded by HMPREF0980_RS10400.
- proton + Hexanoyl-ACP (n-C6:0ACP) + Malonyl-[acyl-carrier protein] => 3-Oxooctanoyl-[acyl-carrier protein] + acyl carrier protein + Carbon dioxide in the cytosol. 3-oxoacyl-[acyl-carrier-protein] synthase (n-C8:0) (EC 2.3.1.41), encoded by HMPREF0980_RS10415.
- 3-Oxooctanoyl-[acyl-carrier protein] + proton + Nicotinamide adenine dinucleotide phosphate - reduced <=> (R)-3-Hydroxyoctanoyl-[acyl-carrier protein] + Nicotinamide adenine dinucleotide phosphate in the cytosol. 3-oxoacyl-[acyl-carrier-protein] reductase (n-C8:0) (EC 1.1.1.100), encoded by HMPREF0980_RS16070 or HMPREF0980_RS10410.
- (R)-3-Hydroxyoctanoyl-[acyl-carrier protein] => Water + trans-Oct-2-enoyl-[acyl-carrier protein] in the cytosol. 3-hydroxyacyl-[acyl-carrier-protein] dehydratase (n-C8:0) (EC 4.2.1.59), encoded by HMPREF0980_RS10425.
- proton + Nicotinamide adenine dinucleotide - reduced + trans-Oct-2-enoyl-[acyl-carrier protein] => Nicotinamide adenine dinucleotide + Octanoyl-ACP (n-C8:0ACP) in the cytosol. enoyl-[acyl-carrier-protein] reductase (NADH) (n-C8:0) (EC 1.3.1.9), encoded by HMPREF0980_RS10400.
- proton + Malonyl-[acyl-carrier protein] + Octanoyl-ACP (n-C8:0ACP) => 3-Oxodecanoyl-[acyl-carrier protein] + acyl carrier protein + Carbon dioxide in the cytosol. 3-oxoacyl-[acyl-carrier-protein] synthase (n-C10:0) (EC 2.3.1.41), encoded by HMPREF0980_RS10415.
- 3-Oxodecanoyl-[acyl-carrier protein] + proton + Nicotinamide adenine dinucleotide phosphate - reduced <=> (R)-3-Hydroxydecanoyl-[acyl-carrier protein] + Nicotinamide adenine dinucleotide phosphate in the cytosol. 3-oxoacyl-[acyl-carrier-protein] reductase (n-C10:0) (EC 1.1.1.100), encoded by HMPREF0980_RS16070 or HMPREF0980_RS10410.

Genes: HMPREF0980_RS10425, HMPREF0980_RS16070, HMPREF0980_RS10410, HMPREF0980_RS10415, HMPREF0980_RS10395, HMPREF0980_RS05345, HMPREF0980_RS10400, HMPREF0980_RS11230, HMPREF0980_RS14550, HMPREF0980_RS06300

Subsystem: Fatty acid synthesis